A KEGG organism pathway
Organism: Sedimentibacter sp. MB35-C1 (Prokaryotes > Bacteria > other Bacillota > Sedimentibacter)
Projected from a reference pathway through KEGG orthologs, so not all of it need apply to this organism.
Only part of this genome's gene assignments is listed here.

## Reactions
  2,4-Diamino-6-nitrotoluene <=> 2,4-Diamino-6-hydroxylaminotoluene (R08034, EC 1.12.99.6). Catalysed by hydrogenase small subunit: RBQ61_14950.

This pathway is Nitrotoluene degradation - Sedimentibacter sp. MB35-C1.
KEGG pathway sedm00633
Class: Metabolism > Xenobiotics biodegradation and metabolism
